A KEGG organism pathway
Organism: Phaeobacter sp. LSS9 (Prokaryotes > Bacteria > Alphaproteobacteria > Phaeobacter)
The steps and any description are KEGG's general ones. This genome's genes are matched to them by orthology.

[Reactions]
sn-Glycerol 3-phosphate => 1-Acyl-sn-glycerol 3-phosphate. sn-Glycerol 3-phosphate + Acyl-CoA <=> 1-Acyl-sn-glycerol 3-phosphate + CoA (R00851, EC 2.3.1.15). Catalysed by glycerol-3-phosphate O-acyltransferase: D1820_14790.
1-Acyl-sn-glycerol 3-phosphate => Phosphatidate. Phosphatidate + CoA <=> 1-Acyl-sn-glycerol 3-phosphate + Acyl-CoA (R02241, EC 2.3.1.51). Catalysed by 1-acyl-sn-glycerol-3-phosphate acyltransferase: D1820_14615.
Glycerol => sn-Glycerol 3-phosphate. ATP + Glycerol <=> ADP + sn-Glycerol 3-phosphate (R00847, EC 2.7.1.30). Catalysed by glycerol kinase: glpK (D1820_13505).
Acyl phosphate + sn-Glycerol 3-phosphate => 1-Acyl-sn-glycerol 3-phosphate. Acyl phosphate + sn-Glycerol 3-phosphate <=> 1-Acyl-sn-glycerol 3-phosphate + Orthophosphate (R12241, EC 2.3.1.275). Catalysed by acyl phosphate:glycerol-3-phosphate acyltransferase: plsY (D1820_14355).
Digalactosyl-diacylglycerol => 1,2-Diacyl-3-beta-D-galactosyl-sn-glycerol. Digalactosyl-diacylglycerol + H2O <=> 1,2-Diacyl-3-beta-D-galactosyl-sn-glycerol + D-Galactose (R04470, EC 3.2.1.22). Catalysed by alpha-galactosidase: D1820_16725.
D-Glyceraldehyde <=> D-Glycerate. D-Glyceraldehyde + NAD+ + H2O <=> D-Glycerate + NADH + H+ (R01752, EC 1.2.1.3). Catalysed by aldehyde dehydrogenase (NAD+): D1820_18655, D1820_17380, D1820_13460, D1820_11195, D1820_11300, D1820_17775.
D-Glycerate => 2-Phospho-D-glycerate. D-Glycerate + ATP <=> 2-Phospho-D-glycerate + ADP (R08572, EC 2.7.1.165). Catalysed by glycerate 2-kinase: D1820_13840.
Acyl-[acyl-carrier protein] => Acyl phosphate. Acyl-[acyl-carrier protein] + Orthophosphate <=> Acyl phosphate + Acyl-carrier protein (R12240, EC 2.3.1.274). Catalysed by phosphate acyltransferase: plsX (D1820_01375).

The pathway described above: Glycerolipid metabolism - Phaeobacter sp. LSS9
KEGG pathway phq00561
Class: Metabolism > Lipid metabolism
